One subsystem of C_symbiosum (DriesClose/Validation-PaRMMoSaHN), a genome-scale metabolic model of an organism or community that the file does not name: 11 reactions and 8 genes.

reaction | equation | compartment | EC | gene rule | PMID
Acetyl-CoA:acetyl-CoA C-acetyltransferase | 2 Acetyl-CoA ⇌ CoA + Acetoacetyl-CoA | cytosol | 2.3.1.16, 2.3.1.9 | NOEMGP_10645 or NOEMGP_14215 or NOEMGP_15040 | -
(R)-3-Hydroxybutanoyl-CoA:NADP+ oxidoreductase | H+ + NADPH + Acetoacetyl-CoA → NADP + (R)-3-Hydroxybutanoyl-CoA | cytosol | 1.1.1.36 | NOEMGP_10575 or NOEMGP_14435 | -
(S)-3-Hydroxybutanoyl-CoA:NADP+ oxidoreductase | 2 H+ + NADPH + Acetoacetyl-CoA → NADP + 3-Hydroxybutanoyl-CoA | cytosol | 1.1.1.157 | NOEMGP_10575 or NOEMGP_10635 or NOEMGP_14205 or NOEMGP_14435 or NOEMGP_15045 | -
3_Hydroxybutyryl_CoA_reductase | NAD + M_3_Hydroxybutyryl_CoA ⇌ 2 H+ + NADH + Acetoacetyl-CoA | cytosol | 1.1.1.36 | NOEMGP_10575 or NOEMGP_14435 | -
butanoyl-CoA:acetyl-CoA C-butanoyltransferase | Acetyl-CoA + Butyryl-CoA ⇌ CoA + 3-Oxohexanoyl-CoA | cytosol | 2.3.1.9, 2.3.1.16 | NOEMGP_10645 or NOEMGP_14215 or NOEMGP_15040 | -
(3R)-3-Hydroxyacyl-CoA:NADP+ oxidoreductase | H+ + NADPH + 3-Oxohexanoyl-CoA ⇌ NADP + (R)-Hydroxyhexanoyl-CoA | cytosol | 1.1.1.36 | NOEMGP_10575 or NOEMGP_14435 | -
(3R)-3-Hydroxyacyl-CoA:NADP+ oxidoreductase | NADP + (R)-3-Hydroxyacyl-CoA ⇌ H+ + NADPH + 3-Oxoacyl-CoA | cytosol | 1.1.1.36 | NOEMGP_10575 or NOEMGP_14435 | -
(3R)-3-Hydroxyacyl-CoA:NADP+ oxidoreductase | H+ + NADPH + 3-Oxodecanoyl-CoA ⇌ NADP + (R)-Hydroxydecanoyl-CoA | cytosol | 1.1.1.36 | NOEMGP_10575 or NOEMGP_14435 | -
(R)-Hydroxyacyl-CoA:NADP oxidoreductase | H+ + NADPH + 3-Oxododecanoyl-CoA ⇌ NADP + (R)-3-Hydroxydodecanoyl-CoA | cytosol | 1.1.1.36 | NOEMGP_10575 or NOEMGP_14435 | -
(3R)-3-Hydroxyacyl-CoA:NADP+ oxidoreductase | H+ + NADPH + 3-Oxotetradecanoyl-CoA ⇌ NADP + (R)-3-hydroxytetradecanoyl-coa | cytosol | 1.1.1.36 | NOEMGP_10575 or NOEMGP_14435 | -
(3R)-3-Hydroxyacyl-CoA:NADP+ oxidoreductase | H+ + NADPH + 3-Oxooctanoyl-CoA ⇌ NADP + (R)-Hydroxyoctanoyl-CoA | cytosol | 1.1.1.36 | NOEMGP_10575 or NOEMGP_14435 | -

Genes: NOEMGP_10645, NOEMGP_14215, NOEMGP_15040, NOEMGP_10575, NOEMGP_14435, NOEMGP_10635, NOEMGP_14205, NOEMGP_15045

Subsystem: polyhydroxybutanoate biosynthesis